SGB_008 (petemeng/metagenomics-best-practices): L-arginine biosynthesis IV (archaebacteria)
Organism: an organism or community that the file does not name
6 reactions and 6 genes.

1. hydrogen-carbonate:L-glutamine amido-ligase (ADP-forming, carbamate-phosphorylating), EC 6.3.5.5
   H2O + 2 ATP + L-Glutamine + H2CO3 => Phosphate + 2 H+ + 2 ADP + L-Glutamate + Carbamoylphosphate  (cytosol)
   Genes: SGB_008__k141_1770_5 and SGB_008__k141_1770_6

2. L-Citrulline:L-aspartate ligase (AMP-forming), EC 6.3.4.5
   ATP + L-Aspartate + Citrulline => PPi + 2 H+ + AMP + L-Argininosuccinate  (cytosol)
   Genes: SGB_008__k141_53213_4

3. 2-(Nomega-L-arginino)succinate arginine-lyase (fumarate-forming), EC 4.3.2.1
   L-Argininosuccinate <=> L-Arginine + Fumarate  (cytosol)
   Genes: SGB_008__k141_15434_1

4. rxn07456, EC 6.3.5.5
   2 ATP + NH3 + H2CO3 => Phosphate + 2 H+ + 2 ADP + Carbamoylphosphate  (cytosol)
   Genes: SGB_008__k141_1770_5 and SGB_008__k141_1770_6

5. rxn44270_c0, EC 1.2.1.106
   Phosphate + NADP + C-terminal-gamma-(L-glutamyl 5-semialdehyde)-L-glutamyl group <=> H+ + NADPH + C-terminal-gamma-(5-phospho-L-glutamyl )-L-glutamate group  (cytosol)
   Genes: SGB_008__k141_38206_5

6. [LysW]-L-glutamate 5-kinase, EC 2.7.2.19
   ATP + C-terminal-gamma-(L-glutamyl)-L-glutamyl group => ADP + C-terminal-gamma-(5-phospho-L-glutamyl )-L-glutamate group  (cytosol)
   Genes: SGB_008__k141_20187_3

Genes: SGB_008__k141_1770_5, SGB_008__k141_1770_6, SGB_008__k141_15434_1, SGB_008__k141_53213_4, SGB_008__k141_38206_5, SGB_008__k141_20187_3